One subsystem of Generated from BioCyc Pathway/Genome Database (eriwitt/HelpColForPTools), a genome-scale metabolic model of an organism or community that the file does not name: 6 reactions and 8 genes.

1. 3-ISOPROPYLMALDEHYDROG-RXN
   (2R,3S)-3-isopropylmalate + NAD+ → (2S)-2-isopropyl-3-oxosuccinate + NADH + H+  (CCO-CYTOSOL)
   Genes: Swol_2140

2. 2-Oxo-4-methyl-3-carboxypentanoate decarboxylation
   H+ + (2S)-2-isopropyl-3-oxosuccinate → 4-methyl-2-oxopentanoate + CO2  (CCO-CYTOSOL)

3. L-Leucine:2-oxoglutarate aminotransferase, EC 2.6.1.6, 2.6.1.42
   L-glutamate + 4-methyl-2-oxopentanoate → L-leucine + 2-oxoglutarate  (CCO-CYTOSOL)
   Genes: Swol_2148

4. 3-Isopropylmalate hydro-lyase
   (2R,3S)-3-isopropylmalate ⇌ 2-isopropylmaleate + H2O  (CCO-CYTOSOL)
   Genes: (Swol_0376) or (Swol_0377) or (Swol_2141) or (Swol_2142)

5. 3-ISOPROPYLMALISOM-RXN
   2-isopropylmaleate + H2O ⇌ (2S)-2-isopropylmalate  (CCO-CYTOSOL)
   Genes: (Swol_0376) or (Swol_0377) or (Swol_2141) or (Swol_2142)

6. 2-ISOPROPYLMALATESYN-RXN, EC 2.3.3.13
   3-methyl-2-oxobutanoate + acetyl-CoA + H2O → H+ + (2S)-2-isopropylmalate + CoA  (CCO-CYTOSOL)
   Genes: (Swol_2139) or (Swol_2143)

Genes: Swol_2140, Swol_0376, Swol_0377, Swol_2141, Swol_2142, Swol_2148, Swol_2139, Swol_2143

Subsystem: L-leucine biosynthesis